Cofactor and Prosthetic Group Biosynthesis in Escherichia coli (genome 562.46723) (part 2 of 2)
Subsystem of BiGGr 562_46723, a genome-scale metabolic model of Escherichia coli (genome 562.46723). It holds 221 reactions and 187 genes.
The model file names no subsystems; reactions are grouped by the subsystem or pathway that their identifiers have in BiGG, VMH, KEGG or MetaCyc, so a group may be only a fragment of its pathway.

111. 1,4-dihydroxy-2-naphthoate octaprenyltransferase, EC 2.5.1.74
   1,4-dihydroxy-2-naphthoate + hydron + all-trans-octaprenyl diphosphate(3-) => 2-demethylmenaquinol-8 + CO2 + diphosphate(3-)  (cytosol)
   Genes: LKOMKNJG_05160
   Rhea 30099

112. S-adenosylmethione:2-demthylmenaquinole methyltransferase (menaquinone 8), EC 2.1.1.163
   2-demethylmenaquinol-8 + (S)-S-adenosyl-L-methionine => S-adenosyl-L-homocysteine zwitterion + hydron + menaquinol-8  (cytosol)
   Genes: LKOMKNJG_05264

113. FAD reductase
   FAD + hydron + NADPH(4-) => FADH2(2-) + NADP(3-)  (cytosol)
   Genes: LKOMKNJG_01074 and LKOMKNJG_01075

114. ISC [4Fe-4S] Reduction
   IscU with two bound [2Fe-2S] clusters + FADH2(2-) + 2 hydron => FAD + IscU with bound [4Fe-4S] cluster  (cytosol)
   Genes: LKOMKNJG_01311

115. ISC [4Fe-4S] Transfer
   IscU with bound [4Fe-4S] cluster + 4 hydron => tetra-mu3-sulfido-tetrairon(2+) + IscU scaffold protein  (cytosol)
   Genes: LKOMKNJG_01311 and LKOMKNJG_01312

116. Iron-sulfur cluster damage (peroxide, spontaneous)
   2 tetra-mu3-sulfido-tetrairon(2+) + hydrogen peroxide + 2 hydron => 2 [3Fe-4S] damaged iron-sulfur cluster + 2 iron(3+) + 2 H2O  (cytosol)
   Genes: none (spontaneous)

117. Iron-sulfur cluster repair
   [3Fe-4S] damaged iron-sulfur cluster + iron(2+) => tetra-mu3-sulfido-tetrairon(2+)  (cytosol)
   Genes: LKOMKNJG_04847

118. Iron-sulfur cluster damage (nitrous oxide, spontaneous)
   2 tetra-mu3-sulfido-tetrairon(2+) + 2 hydron + 2 nitric oxide => 2 [3Fe-4S] damaged iron-sulfur cluster + 2 iron(3+) + H2O + dinitrogen oxide  (cytosol)
   Genes: none (spontaneous)

119. ISC [2Fe-2S] regeneration
   [2Fe-1S] desulfurated iron-sulfur cluster + IscS with bound sulfur + IscU scaffold protein => IscS sulfur acceptor protein + IscU with bound [2Fe-2S] cluster + 4 hydron  (cytosol)
   Genes: LKOMKNJG_01311 and LKOMKNJG_01310

120. ISC [2Fe-2S] Transfer
   IscU with bound [2Fe-2S] cluster + 4 hydron => di-mu-sulfido-diiron(2+) + IscU scaffold protein  (cytosol)
   Genes: LKOMKNJG_01311 and LKOMKNJG_01312

121. ISC [2Fe-2S] Synthesis II
   2 IscS with bound sulfur + IscU with bound [2Fe-2S] cluster + FADH2(2-) + 2 iron(2+) => FAD + 2 IscS sulfur acceptor protein + IscU with two bound [2Fe-2S] clusters + 6 hydron  (cytosol)
   Genes: LKOMKNJG_01310 and LKOMKNJG_01311

122. 3-Oxo-glutaryl-[ACP] methyl ester synthase
   Malonyl-[acyl-carrier protein] + hydron + malonyl-CoA methyl ester(4-) => 3-Oxo-glutaryl-[acyl-carrier protein] methyl ester + CO2 + coenzyme A(4-)  (cytosol)
   Genes: LKOMKNJG_03229

123. 3-Oxo-glutaryl-[ACP] methyl ester reductase
   3-Oxo-glutaryl-[acyl-carrier protein] methyl ester + hydron + NADPH(4-) => 3-Hydroxyglutaryl-[acyl-carrier protein] methyl ester + NADP(3-)  (cytosol)
   Genes: LKOMKNJG_03227

124. 3-Oxo-glutaryl-[ACP] methyl ester dehydratase
   3-Hydroxyglutaryl-[acyl-carrier protein] methyl ester => Enoylglutaryl-[acyl-carrier protein] methyl ester + H2O  (cytosol)
   Genes: LKOMKNJG_04438

125. Enoylglutaryl-[ACP] methyl ester reductase
   Enoylglutaryl-[acyl-carrier protein] methyl ester + hydron + NADPH(4-) => Glutaryl-[acyl-carrier protein] methyl ester + NADP(3-)  (cytosol)
   Genes: LKOMKNJG_02871

126. 3-Oxo-pimeloyl-[ACP] methyl ester synthase
   Glutaryl-[acyl-carrier protein] methyl ester + Malonyl-[acyl-carrier protein] + hydron => Acyl carrier protein + 3-Oxo-pimeloyl-[acyl-carrier protein] methyl ester + CO2  (cytosol)
   Genes: LKOMKNJG_01509

127. 3-Oxo-pimeloyl-[ACP] methyl ester reductase
   3-Oxo-pimeloyl-[acyl-carrier protein] methyl ester + hydron + NADPH(4-) => 3-Hydroxypimeloyl-[acyl-carrier protein] methyl ester + NADP(3-)  (cytosol)
   Genes: LKOMKNJG_03227

128. 3-Oxo-pimeloyl-[ACP] methyl ester dehydratase
   3-Hydroxypimeloyl-[acyl-carrier protein] methyl ester => Enoylpimeloyl-[acyl-carrier protein] methyl ester + H2O  (cytosol)
   Genes: LKOMKNJG_04438

129. Enoylpimeloyl-[ACP] methyl ester reductase
   Enoylpimeloyl-[acyl-carrier protein] methyl ester + hydron + NADPH(4-) => Pimeloyl-[acyl-carrier protein] methyl ester + NADP(3-)  (cytosol)
   Genes: LKOMKNJG_02871

130. Pimeloyl-[ACP] methyl ester esterase
   Pimeloyl-[acyl-carrier protein] methyl ester + H2O => Pimeloyl-[acyl-carrier protein] + methanol  (cytosol)
   Genes: LKOMKNJG_00427

131. 8-amino-7-oxononanoate synthase
   Pimeloyl-[acyl-carrier protein] + L-alanine => (8S)-8-amino-7-oxononanoic acid zwitterion + Acyl carrier protein + CO2  (cytosol)
   Genes: LKOMKNJG_03722

132. adenosylmethionine-8-amino-7-oxononanoate transaminase, EC 2.6.1.62
   (8S)-8-amino-7-oxononanoic acid zwitterion + (S)-S-adenosyl-L-methionine <=> S-adenosyl-4-methylthio-2-oxobutanoate + (7R,8S)-7,8-diammoniononanoate  (cytosol)
   Genes: LKOMKNJG_03724

133. dethiobiotin synthase, EC 6.3.3.3
   ATP(4-) + CO2 + (7R,8S)-7,8-diammoniononanoate => ADP(3-) + (4R,5S)-dethiobiotin(1-) + 3 hydron + phosphate  (cytosol)
   Genes: LKOMKNJG_03720
   Rhea 15805

134. 7-cyano-7-deazaguanine reductase, EC 1.7.1.13
   3 hydron + 2 NADPH(4-) + 7-cyano-7-deazaguanine => 2 NADP(3-) + 7-ammoniomethyl-7-deazaguanine  (cytosol)
   Genes: LKOMKNJG_04891
   Rhea 13409

135. 7-deaza-7-carboxyguanine synthase, EC 4.3.99.3
   5,6,7,8-tetrahydropterin-6-carboxylate + hydron => 7-carboxylato-7-deazaguanine + ammonium  (cytosol)
   Rhea 27974

136. 7-cyano-7-carbaguanine synthase, EC 6.3.4.20
   ATP(4-) + 7-carboxylato-7-deazaguanine + ammonium => ADP(3-) + H2O + hydron + phosphate + 7-cyano-7-deazaguanine  (cytosol)
   Genes: LKOMKNJG_04089
   Rhea 27982

137. Dihydromonapterin reductase
   7,8-dihydromonapterin + hydron + NADPH(4-) => NADP(3-) + tetrahydromonapterin  (cytosol)
   Genes: LKOMKNJG_02479

138. Lipoyl(octanoyl) transferase
   Octanoyl-ACP (n-C8:0ACP) + hydron => Acyl carrier protein + Octanoate (protein bound)  (cytosol)
   Genes: LKOMKNJG_03916

139. 2-succinyl-5-enolpyruvyl-6-hydroxy-3-cyclohexene-1-carboxylate synthase, EC 2.2.1.9
   2-oxoglutarate(2-) + hydron + isochorismate(2-) => (1R,2S,5S,6S)-2-(3-carboxylatopropanoyl)-5-[(1-carboxylatovinyl)oxy]-6-hydroxycyclohex-3-ene-1-carboxylate + CO2  (cytosol)
   Genes: LKOMKNJG_01564
   Rhea 25593

140. 2-succinyl-6-hydroxy-2,4-cyclohexadiene 1-carboxylate synthase, EC 4.2.99.20
   (1R,2S,5S,6S)-2-(3-carboxylatopropanoyl)-5-[(1-carboxylatovinyl)oxy]-6-hydroxycyclohex-3-ene-1-carboxylate => (1R,6R)-2-(3-carboxylatopropanoyl)-6-hydroxycyclohexa-2,4-diene-1-carboxylate + pyruvate  (cytosol)
   Genes: LKOMKNJG_01565
   Rhea 25597

141. O-succinylbenzoate-CoA synthase, EC 4.2.1.113
   (1R,6R)-2-(3-carboxylatopropanoyl)-6-hydroxycyclohexa-2,4-diene-1-carboxylate => H2O + 2-succinatobenzoate  (cytosol)
   Genes: LKOMKNJG_01567
   Rhea 10196

142. o-succinylbenzoate-CoA ligase, EC 6.2.1.26
   ATP(4-) + coenzyme A(4-) + 2-succinatobenzoate => adenosine 5'-monophosphate(2-) + diphosphate(3-) + 4-(2-carboxyphenyl)-4-oxobutanoyl-CoA(5-)  (cytosol)
   Genes: LKOMKNJG_01568
   Rhea 17009

143. 1,4-dihydroxy-2-napthoyl-CoA synthase
   hydron + 4-(2-carboxyphenyl)-4-oxobutanoyl-CoA(5-) => 1,4-dihydroxy-2-naphthoyl-CoA(4-) + H2O  (cytosol)
   Genes: LKOMKNJG_01566
   Rhea 26562

144. 1,4-dihydroxy-2-napthoyl-CoA thioesterase
   1,4-dihydroxy-2-naphthoyl-CoA(4-) + H2O => coenzyme A(4-) + 1,4-dihydroxy-2-naphthoate + hydron  (cytosol)
   Genes: LKOMKNJG_02394
   Rhea 26309

145. Thiazole phosphate synthesis
   IscS with bound sulfur + ATP(4-) + dehydroglycinate + 1-deoxy-D-xylulose 5-phosphate(2-) + hydron + NADPH(4-) => 4-methyl-5-(2-phosphonatooxyethyl)thiazole(2-) + IscS sulfur acceptor protein + adenosine 5'-monophosphate(2-) + CO2 + 2 H2O + NADP(3-) + diphosphate(3-)  (cytosol)
   Genes: LKOMKNJG_04110 and LKOMKNJG_05096 and LKOMKNJG_01310 and LKOMKNJG_05093 and LKOMKNJG_05094

146. 2-Octaprenyl-3-methyl-6-methoxy-1,4-benzoquinol hydroxylase (NADPHl)
   5-methoxy-2-methyl-3-octaprenylhydroquinone + hydron + NADPH(4-) + dioxygen => 3-demethylubiquinol-8 + H2O + NADP(3-)  (cytosol)
   Genes: LKOMKNJG_03883

147. 2-Octaprenylphenol hydroxylase (NADPH)
   2-octaprenylphenol + hydron + NADPH(4-) + dioxygen => 3-(all-trans-octaprenyl)benzene-1,2-diol + H2O + NADP(3-)  (cytosol)
   Genes: LKOMKNJG_00908
   Rhea 27790

148. Octanoate non-lipoylated apo domain ligase
   ATP(4-) + hydron + octanoate => Octanoate (protein bound) + adenosine 5'-monophosphate(2-) + diphosphate(3-)  (cytosol)
   Genes: LKOMKNJG_04685

149. alanine transaminase
   L-alanine + pyridoxal 5'-phosphate(2-) => pyridoxamine 5'-phosphate(1-) + pyruvate  (cytosol)
   Genes: LKOMKNJG_03619 or LKOMKNJG_01286
   Rhea 30023

150. pyridoxamine 5'-phosphate oxidase, EC 1.4.3.5
   H2O + dioxygen + pyridoxamine 5'-phosphate(1-) => hydrogen peroxide + ammonium + pyridoxal 5'-phosphate(2-)  (cytosol)
   Genes: LKOMKNJG_02443
   Rhea 15817

151. D-alanine transaminase
   D-alanine + pyridoxal 5'-phosphate(2-) => pyridoxamine 5'-phosphate(1-) + pyruvate  (cytosol)
   Genes: LKOMKNJG_01286 or LKOMKNJG_03619
   Rhea 28562

152. hypothetical enyme, EC 3.1.3.74
   H2O + pyridoxamine 5'-phosphate(1-) => phosphate + pyridoxaminium(1+)  (cytosol)
   Rhea 25135

153. pyridoxamine kinase
   ATP(4-) + pyridoxaminium(1+) => ADP(3-) + hydron + pyridoxamine 5'-phosphate(1-)  (cytosol)
   Genes: LKOMKNJG_01420
   Rhea 25104

154. Pyridoxal 5-phosphate phosphatase, EC 3.1.3.74
   H2O + pyridoxal 5'-phosphate(2-) => phosphate + pyridoxal  (cytosol)
   Genes: LKOMKNJG_04087 or LKOMKNJG_05271 or LKOMKNJG_03779 or LKOMKNJG_03874
   Rhea 20533

155. pyridoxal kinase
   ATP(4-) + pyridoxal => ADP(3-) + hydron + pyridoxal 5'-phosphate(2-)  (cytosol)
   Genes: LKOMKNJG_01420 or LKOMKNJG_02445
   Rhea 10224

156. 4-amino-2-methyl-5-phosphomethylpyrimidine synthetase
   5-amino-1-(5-phospho-D-ribosyl)imidazole + H2O + NAD(1-) => 4-amino-2-methyl-5-phosphonatooxymethylpyrimidine(2-) + 2 formate + 3 hydron + NADH(2-)  (cytosol)
   Genes: LKOMKNJG_05091

157. phosphomethylpyrimidine kinase, EC 2.7.4.7
   4-amino-2-methyl-5-phosphonatooxymethylpyrimidine(2-) + ATP(4-) => 4-amino-2-methyl-5-diphosphonatooxymethylpyrimidine(3-) + ADP(3-)  (cytosol)
   Genes: LKOMKNJG_01802
   Rhea 19893

158. 2-Methyl-4-amino-5-hydroxymethylpyrimidine diphosphatase
   4-amino-2-methyl-5-diphosphonatooxymethylpyrimidine(3-) + H2O => 4-amino-2-methyl-5-phosphonatooxymethylpyrimidine(2-) + hydron + phosphate  (cytosol)
   Genes: LKOMKNJG_04087 or LKOMKNJG_03104
   Rhea 27914

159. Pyridoxine 5-phosphate phosphatase, EC 3.1.3.74
   H2O + pyridoxine 5'-phosphate(2-) => phosphate + pyridoxine  (cytosol)
   Genes: LKOMKNJG_03779
   Rhea 25112

160. pyridoxine kinase, EC 2.7.1.35
   ATP(4-) + pyridoxine => ADP(3-) + hydron + pyridoxine 5'-phosphate(2-)  (cytosol)
   Genes: LKOMKNJG_01420
   Rhea 25108

161. pyridoxine 5'-phosphate oxidase, EC 1.4.3.5
   dioxygen + pyridoxine 5'-phosphate(2-) => hydrogen peroxide + pyridoxal 5'-phosphate(2-)  (cytosol)
   Genes: LKOMKNJG_02443
   Rhea 15149

162. O-Phospho-4-hydroxy-L-threonine:2-oxoglutarate aminotransferase, EC 2.6.1.52
   L-glutamate(1-) + (R)-3-hydroxy-2-oxo-4-(phosphonatoooxy)butanoate <=> 2-oxoglutarate(2-) + 4-(phosphonatooxy)-L-threonine(2-)  (cytosol)
   Genes: LKOMKNJG_03584
   Rhea 16573

163. nicotinamidase, EC 3.5.1.19
   H2O + nicotinamide => nicotinate + ammonium  (cytosol)
   Genes: LKOMKNJG_02311
   Rhea 14545

164. nicotinic acid mononucleotide pyrophosphorylase, EC 6.3.4.21
   ATP(4-) + H2O + nicotinate + 5-O-phosphonato-alpha-D-ribofuranosyl diphosphate(5-) => ADP(3-) + nicotinate D-ribonucleotide(2-) + phosphate + diphosphate(3-)  (cytosol)
   Genes: LKOMKNJG_03560
   Rhea 36163

165. pantothenate kinase, EC 2.7.1.33
   ATP(4-) + (R)-pantothenate => (R)-4'-phosphonatopantothenate(3-) + ADP(3-) + hydron  (cytosol)
   Genes: LKOMKNJG_05111
   Rhea 16373

166. phosphopantothenate-cysteine ligase
   (R)-4'-phosphonatopantothenate(3-) + CTP(4-) + L-cysteine zwitterion => N-[(R)-4-phosphonatopantothenoyl]-L-cysteinate(3-) + cytidine 5'-monophosphate(2-) + hydron + diphosphate(3-)  (cytosol)
   Genes: LKOMKNJG_00160
   Rhea 19397

167. SUF Cysteine desulfuration
   SufSE sulfur acceptor complex + L-cysteine zwitterion => SufSE with bound sulfur + L-alanine  (cytosol)
   Genes: LKOMKNJG_02400 and LKOMKNJG_02401

168. thiazole phosphate synthesis
   ATP(4-) + L-cysteine zwitterion + 1-deoxy-D-xylulose 5-phosphate(2-) + L-tyrosine => p-hydroxybenzyl alcohol + 4-methyl-5-(2-phosphonatooxyethyl)thiazole(2-) + L-alanine + adenosine 5'-monophosphate(2-) + CO2 + H2O + hydron + diphosphate(3-)  (cytosol)
   Genes: LKOMKNJG_00714

169. triphosphoribosyl-dephospho-CoA synthase, EC 2.4.2.52
   ATP(4-) + 3'-dephospho-CoA(2-) => 2'-(5-triphosphoribosyl)-3'-dephospho-CoA(6-) + adenine  (cytosol)
   Genes: LKOMKNJG_03932
   Rhea 15117

170. thiamine-phosphate kinase, EC 2.7.4.16
   ATP(4-) + thiamine(1+) monophosphate(2-) => ADP(3-) + thiamine(1+) diphosphate(3-)  (cytosol)
   Genes: LKOMKNJG_04118
   Rhea 15913

171. thiamin pyrophosphatase, EC 3.6.1, 3.6.1.-, 3.6.1.15
   H2O + thiamine(1+) diphosphate(3-) => hydron + phosphate + thiamine(1+) monophosphate(2-)  (cytosol)
   Genes: LKOMKNJG_03104
   Rhea 27998

172. hydroxymethylpyrimidine kinase (ATP), EC 2.7.1.49
   4-amino-5-hydroxymethyl-2-methylpyrimidine + ATP(4-) => 4-amino-2-methyl-5-phosphonatooxymethylpyrimidine(2-) + ADP(3-) + hydron  (cytosol)
   Genes: LKOMKNJG_01802 or LKOMKNJG_01420
   Rhea 23096

173. isochorismate synthase, EC 5.4.4.2
   chorismate(2-) <=> isochorismate(2-)  (cytosol)
   Genes: LKOMKNJG_01563
   Rhea 18985

174. isochorismatase, EC 3.3.2.1
   H2O + isochorismate(2-) => 2,3-dihydroxy-2,3-dihydrobenzoate + pyruvate  (cytosol)
   Genes: LKOMKNJG_03951

175. isochorismate synthase
   chorismate(2-) => isochorismate(2-)  (cytosol)
   Genes: LKOMKNJG_03953
   Rhea 18985

176. 4-amino-4-deoxychorismate synthase, EC 2.6.1.85
   chorismate(2-) + L-glutamine => 4-amino-4-deoxychorismate(1-) + L-glutamate(1-)  (cytosol)
   Genes: LKOMKNJG_02265 and LKOMKNJG_00471
   Rhea 11672

177. 4-aminobenzoate synthase, EC 4.1.3.38
   4-amino-4-deoxychorismate(1-) => 4-aminobenzoate + hydron + pyruvate  (cytosol)
   Genes: LKOMKNJG_03224 or LKOMKNJG_05039
   Rhea 16201

178. dihydropteroate synthase, EC 2.5.1.15
   (2-amino-4-hydroxy-7,8-dihydropteridin-6-yl)methyl diphosphate(3-) + 4-aminobenzoate => 7,8-dihydropteroate + diphosphate(3-)  (cytosol)
   Genes: LKOMKNJG_00637

179. dihydrofolate synthase, EC 6.3.2.12, 6.3.2.17
   ATP(4-) + 7,8-dihydropteroate + L-glutamate(1-) => ADP(3-) + dihydrofolate(2-) + hydron + phosphate  (cytosol)
   Genes: LKOMKNJG_01517
   Rhea 23584

180. p-aminobenzoyl-glutamate hydrolase
   N-(4-aminobenzoyl)-L-glutamate + H2O <=> 4-aminobenzoate + L-glutamate(1-)  (cytosol)
   Genes: LKOMKNJG_02814 and LKOMKNJG_02813
   Rhea 35495

181. gamma-glutamylcysteine synthetase, EC 6.3.2.2
   ATP(4-) + L-cysteine zwitterion + L-glutamate(1-) => ADP(3-) + L-gamma-glutamyl-L-cysteinate(1-) + hydron + phosphate  (cytosol)
   Genes: LKOMKNJG_01151
   Rhea 13285

182. glutathione synthetase, EC 6.3.2.3
   ATP(4-) + L-gamma-glutamyl-L-cysteinate(1-) + glycine => ADP(3-) + glutathionate(1-) + hydron + phosphate  (cytosol)
   Genes: LKOMKNJG_00863
   Rhea 13557

183. hydroxyethylthiazole kinase
   5-(2-hydroxyethyl)-4-methylthiazole + ATP(4-) => 4-methyl-5-(2-phosphonatooxyethyl)thiazole(2-) + ADP(3-) + hydron  (cytosol)
   Genes: LKOMKNJG_01801
   Rhea 24212

184. NAD synthase (nh3), EC 6.3.1.5, 6.3.5.1
   ATP(4-) + deamido-NAD(2-) + ammonium => adenosine 5'-monophosphate(2-) + hydron + NAD(1-) + diphosphate(3-)  (cytosol)
   Genes: LKOMKNJG_02340
   Rhea 21188

185. 1-Deoxy-D-xylulose kinase, EC 2.7.1
   ATP(4-) + 1-deoxy-D-xylulose => ADP(3-) + 1-deoxy-D-xylulose 5-phosphate(2-) + hydron  (cytosol)
   Genes: LKOMKNJG_00228
   Rhea 27990

186. 3-methyl-2-oxobutanoate hydroxymethyltransferase, EC 2.1.2.11
   3-methyl-2-oxobutanoate + H2O + (6R)-5,10-methylenetetrahydrofolate(2-) => 2-dehydropantoate + (6S)-5,6,7,8-tetrahydrofolate(2-)  (cytosol)
   Genes: LKOMKNJG_04537
   Rhea 11824

187. thiamine kinase, EC 2.7.1.89
   ATP(4-) + thiamine(1+) => ADP(3-) + hydron + thiamine(1+) monophosphate(2-)  (cytosol)
   Genes: LKOMKNJG_03214
   Rhea 12012

188. Chorismate pyruvate lyase, EC 4.1.3.40
   chorismate(2-) => 4-hydroxybenzoate + pyruvate  (cytosol)
   Genes: LKOMKNJG_05039 or LKOMKNJG_03224
   Rhea 16505

189. L-aspartate oxidase
   L-aspartate(1-) + ubiquinone-8 => hydron + iminoaspartate + ubiquinol-8  (cytosol)
   Genes: LKOMKNJG_01263
   Rhea 28683

190. quinolinate synthase, EC 2.5.1.72
   glycerone phosphate(2-) + iminoaspartate => 2 H2O + phosphate + quinolinate(2-)  (cytosol)
   Genes: LKOMKNJG_03795
   Rhea 25888

191. L-aspartate oxidase, EC 1.5.99
   L-aspartate(1-) + fumarate(2-) => hydron + iminoaspartate + succinate(2-)  (cytosol)
   Genes: LKOMKNJG_01263
   Rhea 30043

192. L-aspartate oxidase
   L-aspartate(1-) + menaquinone-8 => hydron + iminoaspartate + menaquinol-8  (cytosol)
   Genes: LKOMKNJG_01263
   Rhea 29191

193. L-aspartate oxidase, EC 1.4.3.16
   L-aspartate(1-) + dioxygen => hydrogen peroxide + hydron + iminoaspartate  (cytosol)
   Genes: LKOMKNJG_01263
   Rhea 25876

194. 2,3-dihydroxybenzoylserine hydrolase
   N-(2,3-dihydroxybenzoyl)-L-serinate + H2O => 2,3-dihydroxybenzoate + L-serine  (cytosol)

195. glutathione hydralase (periplasmic), EC 3.4.19, 3.4.19.13
   glutathionate(1-) + H2O => L-cysteinylglycine zwitterion + L-glutamate(1-)  (periplasm)
   Genes: LKOMKNJG_00389
   Rhea 28807

196. Malonyl-CoA methyltransferase
   (S)-S-adenosyl-L-methionine + malonyl-CoA(5-) => S-adenosyl-L-homocysteine zwitterion + malonyl-CoA methyl ester(4-)  (cytosol)
   Genes: LKOMKNJG_03721

197. Lipoate-ATP adenylate transferase
   ATP(4-) + (R)-lipoic acid => Lipoyl-AMP + diphosphate(3-)  (cytosol)
   Genes: LKOMKNJG_04685

198. Lipoyl-adenylate protein ligase
   Lipoyl-AMP => Lipoate (protein bound) + adenosine 5'-monophosphate(2-)  (cytosol)
   Genes: LKOMKNJG_04685

199. tyrosine lyase, EC 4.1.99.19
   (S)-S-adenosyl-L-methionine + NADPH(4-) + L-tyrosine => 5'-deoxyadenosine + dehydroglycinate + hydron + L-methionine + NADP(3-) + p-cresol  (cytosol)
   Genes: LKOMKNJG_05095

200. carboxy-S-adenosyl-L-methionine synthase
   (S)-S-adenosyl-L-methionine + prephenate(2-) => S-adenosyl-S-carboxymethyl-L-homocysteine dizwitterion + H2O + keto-phenylpyruvate  (cytosol)
   Genes: LKOMKNJG_02203

201. Acid phosphatase (FMN)
   FMN + H2O => phosphate + riboflavin  (periplasm)
   Genes: LKOMKNJG_04155

202. uroporphyrinogen-III synthase, EC 4.2.1.75
   preuroporphyrinogen(8-) => H2O + uroporphyrinogen III(8-)  (cytosol)
   Genes: LKOMKNJG_05294
   Rhea 18965

203. uroporphyrinogen methyltransferase, EC 2.1.1.107
   2 (S)-S-adenosyl-L-methionine + uroporphyrinogen III(8-) => 2 S-adenosyl-L-homocysteine zwitterion + hydron + precorrin-2(7-)  (cytosol)
   Genes: LKOMKNJG_00463

204. Dihydroneopterin monophosphate dephosphorylase
   7,8-dihydroneopterin 3'-phosphate(2-) + H2O => Dihydroneopterin + phosphate  (cytosol)

205. Dihydroneopterin epimerase
   Dihydroneopterin <=> 7,8-dihydromonapterin  (cytosol)
   Genes: LKOMKNJG_00758

206. Dihydroneopterin aldolase reversible
   Dihydroneopterin <=> 2-amino-6-(hydroxymethyl)-7,8-dihydropteridin-4-ol + (Z)-1,2-ethenediol  (cytosol)
   Genes: LKOMKNJG_00758

207. 6-hydroxymethyl-dihydropterin pyrophosphokinase
   2-amino-6-(hydroxymethyl)-7,8-dihydropteridin-4-ol + ATP(4-) => (2-amino-4-hydroxy-7,8-dihydropteridin-6-yl)methyl diphosphate(3-) + adenosine 5'-monophosphate(2-) + hydron  (cytosol)
   Genes: LKOMKNJG_04475

208. GTP cyclohydrolase II (25drapp), EC 3.5.4.25
   GTP(4-) + 3 H2O => 2,5-diamino-6-(1-D-ribosylamino)pyrimidin-4(3H)-one 5'-phosphate(2-) + formate + 2 hydron + diphosphate(3-)  (cytosol)
   Genes: LKOMKNJG_02883

209. GTP diphosphokinase, EC 2.7.6.5
   ATP(4-) + GTP(4-) => adenosine 5'-monophosphate(2-) + guanosine 3'-diphosphate 5'-triphosphate(7-) + hydron  (cytosol)
   Genes: LKOMKNJG_01050
   Rhea 22088

210. guanosine-5'-triphosphate,3'-diphosphate diphosphatase, EC 3.6.1.11, 3.6.1.40
   guanosine 3'-diphosphate 5'-triphosphate(7-) + H2O => hydron + phosphate + guanosine 3',5'-bis(diphosphate)(6-)  (cytosol)
   Genes: LKOMKNJG_05322
   Rhea 13073

211. guanosine-3',5'-bis(diphosphate) 3'-diphosphatase, EC 3.1.7.2
   H2O + guanosine 3',5'-bis(diphosphate)(6-) => GDP(3-) + diphosphate(3-)  (cytosol)
   Genes: LKOMKNJG_00149
   Rhea 14253

212. GDP diphosphokinase, EC 2.7.6.5
   ATP(4-) + GDP(3-) => adenosine 5'-monophosphate(2-) + hydron + guanosine 3',5'-bis(diphosphate)(6-)  (cytosol)
   Genes: LKOMKNJG_01050 or LKOMKNJG_00149
   Rhea 28098

213. guanosine 3'-diphosphate 5'-triphosphate 3'-diphosphatase, EC 3.1.7.2
   guanosine 3'-diphosphate 5'-triphosphate(7-) + H2O => GTP(4-) + diphosphate(3-)  (cytosol)
   Genes: LKOMKNJG_00149
   Rhea 33055

214. GTP cyclohydrolase I, EC 3.5.4.16
   GTP(4-) + H2O => 7,8-dihydroneopterin 3'-triphosphate(4-) + formate + hydron  (cytosol)
   Genes: LKOMKNJG_01674
   Rhea 17473

215. Dihydroneopterin triphosphate pyrophosphatase, EC 3.6.1.67
   7,8-dihydroneopterin 3'-triphosphate(4-) + H2O => 7,8-dihydroneopterin 3'-phosphate(2-) + hydron + diphosphate(3-)  (cytosol)
   Genes: LKOMKNJG_02208 or LKOMKNJG_04570
   Rhea 25302

216. dihydroneopterin triphosphate 2'-epimerase, EC 5.1.99.
   7,8-dihydroneopterin 3'-triphosphate(4-) <=> 7,8-dihydromonapterin 3-triphosphate(4-)  (cytosol)
   Genes: LKOMKNJG_01529
   Rhea 28346

217. 6-carboxy-5,6,7,8-tetrahydropterin synthase, EC 4.1.2.50
   7,8-dihydroneopterin 3'-triphosphate(4-) + H2O => acetaldehyde + 5,6,7,8-tetrahydropterin-6-carboxylate + hydron + triphosphate(4-)  (cytosol)
   Genes: LKOMKNJG_01073
   Rhea 27966

218. Cyclic pyranopterin monophosphate synthase
   GTP(4-) + H2O => Cyclic pyranopterin monophosphate + diphosphate(3-)  (cytosol)
   Genes: LKOMKNJG_03715 and LKOMKNJG_03717

219. nicotinamide-nucleotide amidase, EC 3.5.1.42
   H2O + NMN(-) => ammonium + nicotinate D-ribonucleotide(2-)  (cytosol)
   Genes: LKOMKNJG_01139
   Rhea 12400

220. hydroxymethylbilane synthase, EC 2.5.1.61, 4.3.1.8
   H2O + 4 porphobilinogen(1-) => preuroporphyrinogen(8-) + 4 ammonium  (cytosol)
   Genes: LKOMKNJG_05293
   Rhea 13185

221. NMN nucleosidase, EC 3.2.2.14
   H2O + NMN(-) => hydron + nicotinamide + D-ribofuranose 5-phosphate(2-)  (cytosol)
   Rhea 23140